# Cardiolipin Biosynthesis CL(8:0/i-13:0/20:0/i-21:0) (SMP0378018)

Organism: Homo sapiens
Category: Metabolite Pathway / Metabolic

## Description
Cardiolipin (CL) is an important component of the inner mitochondrial membrane where it constitutes about 20% of the total lipid composition. It is essential for the optimal function of numerous enzymes that are involved in mitochondrial energy metabolism (Wikipedia). Cardiolipin biosynthesis occurs mainly in the mitochondria, but there also exists an alternative synthesis route for CDP-diacylglycerol that takes place in the endoplasmic reticulum. This second route may supplement this pathway. All membrane-localized enzymes are coloured dark green in the image. First, dihydroxyacetone phosphate (or glycerone phosphate) from glycolysis is used by the cytosolic enzyme glycerol-3-phosphate dehydrogenase [NAD(+)] to synthesize sn-glycerol 3-phosphate. Second, the mitochondrial outer membrane enzyme glycerol-3-phosphate acyltransferase esterifies an acyl-group to the sn-1 position of sn-glycerol 3-phosphate to form 1-acyl-sn-glycerol 3-phosphate (lysophosphatidic acid or LPA). Third, the enzyme 1-acyl-sn-glycerol-3-phosphate acyltransferase converts LPA into phosphatidic acid (PA or 1,2-diacyl-sn-glycerol 3-phosphate) by esterifying an acyl-group to the sn-2 position of the glycerol backbone. PA is then transferred to the inner mitochondrial membrane to continue cardiolipin synthesis. Fourth, magnesium-dependent phosphatidate cytidylyltransferase catalyzes the conversion of PA into CDP-diacylglycerol. Fifth, CDP-diacylglycerol--glycerol-3-phosphate 3-phosphatidyltransferase synthesizes phosphatidylglycerophosphate (PGP). Sixth, phosphatidylglycerophosphatase and protein-tyrosine phosphatase dephosphorylates PGP to form phosphatidylglycerol (PG). Last, cardiolipin synthase catalyzes the synthesis of cardiolipin by transferring a phosphatidyl group from a second CDP-diacylglycerol to PG. It requires a divalent metal cation cofactor.

## Reactions among these elements
1. Dihydroxyacetone phosphate + NADH => Glycerol 3-phosphate + NAD; catalyst: Glycerol-3-phosphate dehydrogenase [NAD(+)], cytoplasmic (GPD1)
2. Octanoyl-CoA + Glycerol 3-phosphate => Coenzyme A + LysoPA(8:0/0:0); catalyst: Glycerol-3-phosphate acyltransferase (GPAM)
3. LysoPA(8:0/0:0) + Isotridecanoyl-CoA => Coenzyme A + PA(8:0/i-13:0); catalyst: 1-Acyl-sn-glycerol-3-phosphate acyltransferase epsilon

## Proteins
Glycerol-3-phosphate dehydrogenase [NAD(+)], cytoplasmic (GPD1, P21695); 1-Acyl-sn-glycerol-3-phosphate acyltransferase epsilon (AGPAT5, Q9NUQ2); Phosphatidate cytidylyltransferase 2 (CDS2, O95674); CDP-diacylglycerol--glycerol-3-phosphate 3-phosphatidyltransferase, mitochondrial (PGS1, Q32NB8); Phosphatidylglycerophosphatase and protein-tyrosine phosphatase 1 (PTPMT1, Q8WUK0); Cardiolipin synthase (CRLS1, Q9UJA2); Glycerol-3-phosphate acyltransferase

## Genes in the diagram
GPAM

## Metabolites
Coenzyme A; Cytidine monophosphate; Cytidine triphosphate; Dihydroxyacetone phosphate; Glycerol 3-phosphate; Hydrogen Ion; Isotridecanoyl-CoA; LysoPA(8:0/0:0); NAD; NADH; Octanoyl-CoA; PA(8:0/i-13:0); PG(16:0/16:0); Phosphate; Pyrophosphate; Water

## References
PMID 16678169, PMID 21173190, PMID 22409430, PMID 18238778, PMID 16460752, PMID 24549054, PMID 7772607, PMID 14702039, PMID 17974005